Porphyrin metabolism - Sporosarcina sp. ANT_H38
KEGG pathway spoh00860
Organism: Sporosarcina sp. ANT_H38 (Prokaryotes > Bacteria > Bacilli > Sporosarcina)
The steps and any description are KEGG's general ones. This genome's genes are matched to them by orthology.
Only part of this genome's gene assignments is listed here.
Class: Metabolism > Metabolism of cofactors and vitamins

Heme biosynthesis, bacteria, glutamyl-tRNA => coproporphyrin III => heme (module M00926, complete in this genome):
Step 1: L-Glutamyl-tRNA(Glu) => (S)-4-Amino-5-oxopentanoate. L-Glutamyl-tRNA(Glu) + NADPH + H+ <=> (S)-4-Amino-5-oxopentanoate + tRNA(Glu) + NADP+ (R04109, EC 1.2.1.70). Catalysed by glutamyl-tRNA reductase: hemA (GGGNBK_14760).
Step 2: (S)-4-Amino-5-oxopentanoate => 5-Aminolevulinate. 5-Aminolevulinate <=> (S)-4-Amino-5-oxopentanoate (R02272, EC 5.4.3.8). Catalysed by glutamate-1-semialdehyde 2,1-aminomutase: hemL (GGGNBK_14735), hemL (GGGNBK_20340).
Step 3: 5-Aminolevulinate => Porphobilinogen. 2 5-Aminolevulinate <=> Porphobilinogen + 2 H2O (R00036, EC 4.2.1.24). Catalysed by porphobilinogen synthase: hemB (GGGNBK_14740).
Step 4: Porphobilinogen => Hydroxymethylbilane. 4 Porphobilinogen + H2O <=> Hydroxymethylbilane + 4 Ammonia (R00084, EC 2.5.1.61). Catalysed by hydroxymethylbilane synthase: hemC (GGGNBK_14750).
Step 5: Hydroxymethylbilane => Uroporphyrinogen III. Hydroxymethylbilane <=> Uroporphyrinogen III + H2O (R03165, EC 4.2.1.75). Catalysed by uroporphyrinogen-III synthase: hemD (GGGNBK_14745).
Step 6: Uroporphyrinogen III => Coproporphyrinogen III. Uroporphyrinogen III <=> Coproporphyrinogen III + 4 CO2 (R03197, EC 4.1.1.37). Catalysed by uroporphyrinogen decarboxylase: hemE (GGGNBK_06080).
Step 7: Coproporphyrinogen III => Coproporphyrin III. Coproporphyrinogen III + 3 Oxygen <=> Coproporphyrin III + 3 Hydrogen peroxide (R04178, EC 1.3.3.15). Catalysed by protoporphyrinogen/coproporphyrinogen III oxidase: hemY (GGGNBK_06090).
Step 8: Coproporphyrin III => Fe-coproporphyrin III. Fe-coproporphyrin III + 2 H+ <=> Coproporphyrin III + Fe2+ (R11329, EC 4.99.1.9). Catalysed by protoporphyrin/coproporphyrin ferrochelatase: hemH (GGGNBK_06085).
Step 9: Fe-coproporphyrin III => Heme. Fe-coproporphyrin III + 2 Hydrogen peroxide <=> Heme + 2 CO2 + 4 H2O (R11522, EC 1.3.98.5). Catalysed by hydrogen peroxide-dependent heme synthase: hemQ (GGGNBK_03500).

Heme biosynthesis, plants and bacteria, glutamate => heme (module M00121, partly present):
Step 1: L-Glutamate => L-Glutamyl-tRNA(Glu). Reaction R05578.
Step 2: L-Glutamyl-tRNA(Glu) => (S)-4-Amino-5-oxopentanoate. Reaction R04109 (hemA), as in step 1 of module M00926.
Step 3: (S)-4-Amino-5-oxopentanoate => 5-Aminolevulinate. Reaction R02272 (hemL), as in step 2 of module M00926.
Step 4: 5-Aminolevulinate => Porphobilinogen. Reaction R00036 (hemB), as in step 3 of module M00926.
Step 5: Porphobilinogen => Hydroxymethylbilane. Reaction R00084 (hemC), as in step 4 of module M00926.
Step 6: Hydroxymethylbilane => Uroporphyrinogen III. Reaction R03165 (hemD), as in step 5 of module M00926.
Step 7: Uroporphyrinogen III => Coproporphyrinogen III. Reaction R03197 (hemE), as in step 6 of module M00926.
Step 8: Coproporphyrinogen III => Protoporphyrinogen IX. Coproporphyrinogen III + 2 S-Adenosyl-L-methionine <=> Protoporphyrinogen IX + 2 CO2 + 2 L-Methionine + 2 5'-Deoxyadenosine (R06895, EC 1.3.98.3). Catalysed by oxygen-independent coproporphyrinogen III oxidase: hemW (GGGNBK_14170), hemN (GGGNBK_20045).
Step 9: Protoporphyrinogen IX => Protoporphyrin. Protoporphyrinogen IX + 3 Oxygen <=> Protoporphyrin + 3 Hydrogen peroxide (R03222, EC 1.3.3.4). Catalysed by protoporphyrinogen/coproporphyrinogen III oxidase: hemY.
Step 10: Protoporphyrin => Heme. Protoporphyrin + Fe2+ <=> Heme + 2 H+ (R00310, EC 4.98.1.1). Catalysed by protoporphyrin/coproporphyrin ferrochelatase: hemH.

Cobalamin biosynthesis, cobyrinate a,c-diamide => cobalamin (module M00122, partly present):
Step 1: Cob(II)yrinate a,c diamide => Adenosyl cobyrinate a,c diamide. 2 ATP + 2 Cob(II)yrinate a,c diamide + [Reduced NADPH---hemoprotein reductase] <=> 2 Triphosphate + 2 Adenosyl cobyrinate a,c diamide + [Oxidized NADPH---hemoprotein reductase] (R12184, EC 2.5.1.17). Catalysed by cob(I)alamin adenosyltransferase: pduO (GGGNBK_03615).
Step 2: Adenosyl cobyrinate a,c diamide => Adenosyl cobyrinate hexaamide. Adenosyl cobyrinate a,c diamide + 4 L-Glutamine + 4 ATP + 4 H2O <=> Adenosyl cobyrinate hexaamide + 4 L-Glutamate + 4 Orthophosphate + 4 ADP (R05225, EC 6.3.5.10). Catalysed by adenosylcobyric acid synthase: cobQ (GGGNBK_03595).
Step 3: Adenosyl cobyrinate hexaamide => Adenosyl cobinamide. ATP + Adenosyl cobyrinate hexaamide + (R)-1-Aminopropan-2-ol <=> ADP + Orthophosphate + Adenosyl cobinamide (R07302, EC 6.3.1.10). Catalysed by adenosylcobinamide-phosphate synthase: cbiB (GGGNBK_03580).
Step 4: Adenosyl cobinamide => Adenosyl cobinamide phosphate. Adenosyl cobinamide + ATP <=> Adenosyl cobinamide phosphate + ADP (R05221, EC 2.7.1.156). Catalysed by adenosylcobinamide kinase / adenosylcobinamide-phosphate guanylyltransferase: cobU (GGGNBK_03590). Alternatively: Adenosyl cobinamide + GTP <=> Adenosyl cobinamide phosphate + GDP (R06558, EC 2.7.1.156). Catalysed by adenosylcobinamide kinase / adenosylcobinamide-phosphate guanylyltransferase: cobU.
* Alternative to steps 3-4: Adenosyl cobyrinate hexaamide => Adenosyl cobinamide phosphate. Adenosyl cobyrinate hexaamide + D-1-Aminopropan-2-ol O-phosphate + ATP <=> Adenosyl cobinamide phosphate + ADP + Orthophosphate (R06529, EC 6.3.1.10). Catalysed by adenosylcobinamide-phosphate synthase: cbiB.
Step 5: Adenosyl cobinamide phosphate => Adenosine-GDP-cobinamide. Adenosyl cobinamide phosphate + GTP <=> Adenosine-GDP-cobinamide + Diphosphate (R05222, EC 2.7.7.62). Catalysed by adenosylcobinamide kinase / adenosylcobinamide-phosphate guanylyltransferase: cobU.
Step 6: New starting compound: Dimethylbenzimidazole => N1-(5-Phospho-alpha-D-ribosyl)-5,6-dimethylbenzimidazole. Reaction R04148.
Step 7: N1-(5-Phospho-alpha-D-ribosyl)-5,6-dimethylbenzimidazole => alpha-Ribazole. Reaction R04594.
Step 8: Adenosine-GDP-cobinamide + alpha-Ribazole => Cobamide coenzyme. Cobamide coenzyme + GMP <=> Adenosine-GDP-cobinamide + alpha-Ribazole (R05223, EC 2.7.8.26). Catalysed by adenosylcobinamide-GDP ribazoletransferase: cobS (GGGNBK_03600).

Siroheme biosynthesis, glutamyl-tRNA => siroheme (module M00846, partly present):
Step 1: L-Glutamyl-tRNA(Glu) => (S)-4-Amino-5-oxopentanoate. Reaction R04109 (hemA), as in step 1 of module M00926.
Step 2: (S)-4-Amino-5-oxopentanoate => 5-Aminolevulinate. Reaction R02272 (hemL), as in step 2 of module M00926.
Step 3: 5-Aminolevulinate => Porphobilinogen. Reaction R00036 (hemB), as in step 3 of module M00926.
Step 4: Porphobilinogen => Hydroxymethylbilane. Reaction R00084 (hemC), as in step 4 of module M00926.
Step 5: Hydroxymethylbilane => Uroporphyrinogen III. Reaction R03165 (hemD), as in step 5 of module M00926.
Step 6: Uroporphyrinogen III => Precorrin 2. 2 S-Adenosyl-L-methionine + Uroporphyrinogen III <=> 2 S-Adenosyl-L-homocysteine + Precorrin 2 (R03194, EC 2.1.1.107). Catalysed by uroporphyrin-III C-methyltransferase: cysG (GGGNBK_11125).
Step 7: Precorrin 2 => Sirohydrochlorin. Reaction R03947.
Step 8: Sirohydrochlorin => Siroheme. Siroheme + 2 H+ <=> Fe2+ + Sirohydrochlorin (R02864, EC 4.99.1.4). Catalysed by sirohydrochlorin ferrochelatase: sirB (GGGNBK_11130).

Further reactions:
* Cob(I)yrinate a,c diamide => Adenosyl cobyrinate a,c diamide. Cob(I)yrinate a,c diamide + ATP <=> Adenosyl cobyrinate a,c diamide + Triphosphate (R05220, EC 2.5.1.17). Catalysed by cob(I)alamin adenosyltransferase: pduO.
* Uroporphyrinogen I => Coproporphyrinogen I. Uroporphyrinogen I <=> Coproporphyrinogen I + 4 CO2 (R04972, EC 4.1.1.37). Catalysed by uroporphyrinogen decarboxylase: hemE.
* Heme => Heme O. Heme + H2O + trans,trans-Farnesyl diphosphate <=> Heme O + Diphosphate (R07411, EC 2.5.1.141). Catalysed by heme o synthase: cyoE (GGGNBK_07140), cyoE (GGGNBK_11175).
* Heme O => Heme A. Heme O + H2O + 2 Acceptor <=> Heme A + 2 Reduced acceptor (R07412, EC 1.17.99.9). Catalysed by heme a synthase: ctaA (GGGNBK_07135).
* Cob(I)alamin => Cobamide coenzyme. ATP + Cob(I)alamin <=> Triphosphate + Cobamide coenzyme (R01492, EC 2.5.1.17). Catalysed by cob(I)alamin adenosyltransferase: pduO.
* Cobinamide => Adenosyl cobinamide. ATP + Cobinamide <=> Triphosphate + Adenosyl cobinamide (R07268, EC 2.5.1.17). Catalysed by cob(I)alamin adenosyltransferase: pduO.

Modules complete in this genome:
* Heme biosynthesis, bacteria, glutamyl-tRNA => coproporphyrin III => heme (M00926)
